Tepidimicrobiaceae_MAG_08__testmultiplegenomes_RAST_fbamodel_SEED_model (TheMEMOLab/SalmonMicrobialGenomeAtlas_SMGA): Lysine biosynthesis
Organism: an organism or community that the file does not name
8 reactions and 9 genes.
The model file names no subsystems; reactions are grouped by the subsystem or pathway that their identifiers have in BiGG, VMH, KEGG or MetaCyc, so a group may be only a fragment of its pathway.

1. N6-Acetyl-LL-2,6-diaminoheptanedioate amidohydrolase (rxn01972_c0), EC 3.5.1.47
   H2O + N-acetyl-LL-2,6-diaminopimelate ⇌ Acetate + LL-2,6-Diaminopimelate  (cytosol_0)
   Genes: Tepidimicrobiaceae_MAG_08__testmultiplegenomes.RAST.CDS.194

2. LL-2,6-Diaminoheptanedioate 2-epimerase (rxn01974_c0), EC 5.1.1.7
   LL-2,6-Diaminopimelate ⇌ meso-2,6-Diaminopimelate  (cytosol_0)
   Genes: Tepidimicrobiaceae_MAG_08__testmultiplegenomes.RAST.CDS.1966

3. UDP N acetylmuramoyl L alanyl D glutamate L meso 2 6 diaminoheptanedioate gamma ligase ADP forming (rxn02011_c0), EC 6.3.2.13
   ATP + meso-2,6-Diaminopimelate + UDP-N-acetylmuramoyl-L-alanyl-D-glutamate → ADP + Phosphate + H+ + UDP-N-acetylmuramoyl-L-alanyl-D-gamma-glutamyl-meso-2-6-diaminopimelate  (cytosol_0)
   Genes: Tepidimicrobiaceae_MAG_08__testmultiplegenomes.RAST.CDS.920 or Tepidimicrobiaceae_MAG_08__testmultiplegenomes.RAST.CDS.1485

4. UDP N acetylmuramoyl L alanyl D glutamyl meso 2 6 diaminoheptanedioate D alanyl D alanine ligaseADP forming (rxn03164_c0), EC 6.3.2.10, 6.3.2.15
   ATP + Ala-Ala + UDP-N-acetylmuramoyl-L-alanyl-D-gamma-glutamyl-meso-2-6-diaminopimelate → ADP + Phosphate + H+ + UDP-N-acetylmuramoyl-L-alanyl-D-glutamyl-6-carboxy-L-lysyl-D-alanyl- D-alanine  (cytosol_0)
   Genes: Tepidimicrobiaceae_MAG_08__testmultiplegenomes.RAST.CDS.1431 or Tepidimicrobiaceae_MAG_08__testmultiplegenomes.RAST.CDS.475

5. meso 2 6 diaminoheptanedioate carboxy lyase L lysine forming (rxn00313_c0), EC 4.1.1.20
   H+ + meso-2,6-Diaminopimelate → CO2 + L-Lysine  (cytosol_0)
   Genes: Tepidimicrobiaceae_MAG_08__testmultiplegenomes.RAST.CDS.192

6. N-Succinyl-LL-2,6-diaminoheptanedioate amidohydrolase (rxn01973_c0), EC 3.5.1.18
   H2O + N-Succinyl-L-2,6-diaminopimelate ⇌ Succinate + LL-2,6-Diaminopimelate  (cytosol_0)
   Genes: Tepidimicrobiaceae_MAG_08__testmultiplegenomes.RAST.CDS.1637

7. rxn03012 (rxn03012_c0), EC 3.5.99.-
   L-2-Amino-6-oxopimelate → H2O + H+ + tetrahydrodipicolinate  (cytosol_0)
   Genes: unknown gene

8. L-aspartate-4-semialdehyde hydro-lyase [adding pyruvate and cyclizing; (2S,4S)-4-hydroxy-2,3,4,5-tetrahydrodipicolinate-forming] (rxn40037_c0), EC 4.3.3.7
   Pyruvate + L-Aspartate4-semialdehyde ⇌ H2O + H+ + (2S,4S)-4-Hydroxy-2,3,4,5-tetrahydrodipicolinate  (cytosol_0)
   Genes: Tepidimicrobiaceae_MAG_08__testmultiplegenomes.RAST.CDS.1379

Genes: Tepidimicrobiaceae_MAG_08__testmultiplegenomes.RAST.CDS.1966, Tepidimicrobiaceae_MAG_08__testmultiplegenomes.RAST.CDS.194, Tepidimicrobiaceae_MAG_08__testmultiplegenomes.RAST.CDS.920, Tepidimicrobiaceae_MAG_08__testmultiplegenomes.RAST.CDS.1485, Tepidimicrobiaceae_MAG_08__testmultiplegenomes.RAST.CDS.192, Tepidimicrobiaceae_MAG_08__testmultiplegenomes.RAST.CDS.1431, Tepidimicrobiaceae_MAG_08__testmultiplegenomes.RAST.CDS.475, Tepidimicrobiaceae_MAG_08__testmultiplegenomes.RAST.CDS.1637, Tepidimicrobiaceae_MAG_08__testmultiplegenomes.RAST.CDS.1379